192222.6 (emmamglass/PATHGENN): Biotin metabolism
Organism: Campylobacter jejuni subsp. jejuni NCTC 11168 = ATCC 700819
7 reactions and 7 genes.
The model file names no subsystems; reactions are grouped by the subsystem or pathway that their identifiers have in BiGG, VMH, KEGG or MetaCyc, so a group may be only a fragment of its pathway.
The model names genes by KEGG entries, such as cje:Cj0099. These are probably homologs, not this organism's own genes.

reaction | equation | compartment | EC | gene rule | PMID
Biotin:CoA ligase (AMP-forming) | BIOT + ATP → Biotinyl-5-AMP + PPi | cytosol | 6.2.1.11, 6.3.4.10, 6.3.4.11 | cje:Cj0099 | -
Biotinyl-5'-AMP:apo-[carboxylase] ligase (AMP-forming) | Apo-[carboxylase] + Biotinyl-5-AMP ⇌ Holo-[carboxylase] + AMP + 2 H+ | cytosol | 6.3.4.10, 6.3.4.11, 6.3.4.15 | cje:Cj0099 | -
S-Adenosyl-L-Methionine:Malonyl-Coa O-Methyltransferase | Malonyl-CoA + S-Adenosyl-L-methionine ⇌ Malonyl-CoA methyl ester + S-Adenosyl-homocysteine | cytosol | 2.1.1.197 | kpul:GXN76_01950 or cje:Cj0304c | -
Pimelyl-[Acyl-Carrier Protein] Methyl Ester Hydrolase | O-[S-(6-methoxycarbonylhexanoyl)pantetheine-4'-phosphoryl]-L-serine(1-) residue + H2O ⇌ 7-Hydroxy-7-oxoheptanoyl-[acyl-carrier protein] + Methanol | cytosol | 3.1.1.85 | cje:Cj0305c | -
6-Carboxyhexanoyl-Coa:L-Alanine C-Carboxyhexanoyltransferase (Decarboxylating) | Pimeloyl-CoA + L-Alanine + H+ ⇌ 8-Amino-7-oxononanoate + CoA + CO2 | cytosol | 2.3.1.47 | cje:Cj0306c | -
7,8-diaminonanoate transaminase | S-Adenosyl-L-methionine + 8-Amino-7-oxononanoate ⇌ S-Adenosyl-4-methylthio-2-oxobutanoate + 7-8-Diaminononanoate | cytosol | 2.6.1.62 | cje:Cj0307 | -
7,8-Diaminononanoate:carbon-dioxide cyclo-ligase | 7-8-Diaminononanoate + ATP + CO2 → Dethiobiotin + ADP + Phosphate + 3 H+ | cytosol | 6.3.3.3 | cje:Cj0308c | -